Vitamin B6 metabolism in Staphylococcus sciuri subsp sciuri DSM 20345
Subsystem of AGORA2 Staphylococcus sciuri subsp sciuri DSM 20345, a genome-scale metabolic model of Staphylococcus sciuri subsp sciuri DSM 20345, version 2.01. It holds 3 reactions and 4 genes.

reaction | equation | compartment | EC | gene rule | PMID
4HTHRS: 4-Hydroxy-L-threonine synthase | H2O + O-Phospho-4-hydroxy-L-threonine → 4-Hydroxy-L-threonine + phosphate | cytosol | 4.2.3.1 | Staphylococcus_sciuri_subsp_sciuri_DSM_20345__.RAST.CDS.1658 | -
E4PD: Erythrose 4-phosphate dehydrogenase | D-Erythrose 4-phosphate + H2O + NAD+ ⇌ 4-Phospho-D-erythronate + 2 H+ + NADH | cytosol | 1.2.1.72 | Staphylococcus_sciuri_subsp_sciuri_DSM_20345__.RAST.CDS.1776 | -
PLPS: Pyridoxine biosynthesis glutamine amidotransferase | Glyceraldehyde 3-phosphate + L-glutamine + D-ribulose 5-phosphate(2-) → L-glutamate + 3 H2O + H+ + phosphate + Pyridoxal 5-phosphate | cytosol | 2.4.2.- | Staphylococcus_sciuri_subsp_sciuri_DSM_20345__.RAST.CDS.786 or Staphylococcus_sciuri_subsp_sciuri_DSM_20345__.RAST.CDS.785 | -

Genes: Staphylococcus_sciuri_subsp_sciuri_DSM_20345__.RAST.CDS.1658, Staphylococcus_sciuri_subsp_sciuri_DSM_20345__.RAST.CDS.1776, Staphylococcus_sciuri_subsp_sciuri_DSM_20345__.RAST.CDS.786, Staphylococcus_sciuri_subsp_sciuri_DSM_20345__.RAST.CDS.785